Cysteine and methionine metabolism in Bacteroides stercoris (metagenomic species pangenome msp_0031)
Subsystem of Gut microbiome atlas model msp_0031, a genome-scale metabolic model of Bacteroides stercoris (metagenomic species pangenome msp_0031). It holds 25 reactions.
The model file names no subsystems; reactions are grouped by the subsystem or pathway that their identifiers have in BiGG, VMH, KEGG or MetaCyc, so a group may be only a fragment of its pathway.

1. serine O-acetyltransferase, EC 2.3.1.30
   Acetyl-CoA + L-Serine => CoA + O-Acetyl-L-serine  (cytosol)

2. O3-Acetyl-L-serine acetate-lyase (adding hydrogen sulfide), EC 2.5.1.47, 2.5.1.65, 4.2.99.8
   H2S + O-Acetyl-L-serine => Acetate + H+ + L-Cysteine  (cytosol)

3. L-Cysteine L-homocysteine-lyase (deaminating), EC 4.1.99.1, 4.4.1.1, 4.4.1.8
   H2O + L-Cysteine => NH3 + Pyruvate + H2S  (cytosol)

4. L-Cystine Lysteine-lyase (deaminating), EC 4.4.1.1, 4.4.1.8
   H2O + L-Cystine <=> NH3 + Pyruvate + Thiocysteine  (cytosol)

5. O-Acetyl-L-homoserine acetate-lyase (adding methanethiol), EC 2.5.1.49, 4.2.99.8, 4.2.99.10
   H2S + O-Acetyl-L-homoserine => Acetate + H+ + Homocysteine  (cytosol)

6. S-Adenosyl-L-homocysteine hydrolase, EC 3.3.1.1
   Adenosine + Homocysteine => H2O + S-Adenosyl-homocysteine  (cytosol)

7. S-Adenosyl-L-homocysteine homocysteinylribohydrolase, EC 3.2.2.9
   H2O + S-Adenosyl-homocysteine <=> Adenine + S-Ribosylhomocysteine  (cytosol)

8. Methylthioadenosine methylthioribohydrolase, EC 3.2.2.16, 3.2.2.9
   H2O + 5-Methylthioadenosine <=> Adenine + 5-Methylthio-D-ribose  (cytosol)

9. 5-Methyltetrahydrofolate:L-homocysteine S-methyltransferase, EC 2.1.1.13, 2.1.1.14
   5-Methyltetrahydrofolate + Homocysteine => L-Methionine + Tetrahydrofolate  (cytosol)

10. ATP:L-methione S-adenosyltransferase, EC 2.5.1.6
   H2O + ATP + L-Methionine <=> Phosphate + PPi + S-Adenosyl-L-methionine  (cytosol)

11. S-Adenosyl-L-methionine:DNA (cytosine-5-)-methyltransferase, EC 2.1.1.37
   S-Adenosyl-L-methionine + DNA cytosine => S-Adenosyl-homocysteine + H+ + DNA 5-methylcytosine  (cytosol)

12. 5-Methyltetrahydropteroyltri-L-glutamate:L-homocysteine, EC 2.1.1.14
   5-Methyltetrahydropteroyltri-L-glutamate + Homocysteine => L-Methionine + Tetrahydropteroyltri-L-glutamate  (cytosol)

13. L-Cysteine:2-oxoglutarate aminotransferase, EC 2.6.1.3, 2.6.1.1
   2-Oxoglutarate + L-Cysteine <=> L-Glutamate + Mercaptopyruvate  (cytosol)

14. L-Cysteate:2-oxoglutarate aminotransferase, EC 2.6.1.1
   2-Oxoglutarate + L-Cysteate <=> L-Glutamate + 3-Sulfopyruvate  (cytosol)

15. 3-Sulfino-L-alanine:2-oxoglutarate aminotransferase, EC 2.6.1.1
   L-Glutamate + 3-Sulfinopyruvate => 2-Oxoglutarate + 3-Sulfinoalanine  (cytosol)

16. 3-Sulfino-L-alanine 4-carboxy-lyase, EC 4.1.1.12
   H+ + 3-Sulfinoalanine <=> L-Alanine + Sulfur dioxide  (cytosol)

17. (R)-2-hydroxyacid:NAD+ oxidoreductase, EC 1.1.1.272
   NADH + H+ + 3-Sulfopyruvate => NAD + (2R)-3-Sulfolactate  (cytosol)

18. 3-Mercaptolactate:NAD+ oxidoreductase, EC 1.1.1.27
   NADH + H+ + Mercaptopyruvate => NAD + 3-Mercaptolactate  (cytosol)

19. L-Serine hydro-lyase (deaminating), EC 4.3.1.17
   L-Serine <=> H2O + Dehydroalanine  (cytosol)

20. Acetyl-CoA:L-homoserine O-acetyltransferase, EC 2.3.1.31
   Acetyl-CoA + L-Homoserine => CoA + O-Acetyl-L-homoserine  (cytosol)

21. O-Acetyl-L-homoserine acetate-lyase (adding methanethiol), EC 2.5.1.49
   H2S2O3 + O-Acetyl-L-homoserine + trdrd => Acetate + Sulfite + Homocysteine + trdox  (cytosol)

22. Succinyl-CoA:L-homoserine O-succinyltransferase, EC 2.3.1.46
   Succinyl-CoA + L-Homoserine => CoA + O-Succinyl-L-homoserine  (cytosol)

23. S-Adenosylmethioninamine:putrescine 3-aminopropyltransferase, EC 2.5.1.16
   Putrescine + S-Adenosylmethioninamine => H+ + 5-Methylthioadenosine + Spermidine  (cytosol)

24. S-Adenosylmethioninamine:putrescine 3-aminopropyltransferase, EC 2.5.1.16, 2.5.1.22
   Spermidine + S-Adenosylmethioninamine => H+ + 5-Methylthioadenosine + Spermine  (cytosol)

25. L-methionine:oxidized-thioredoxin S-oxidoreductase, EC 1.8.4.13, 1.8.4.14
   L-Methionine S-oxide + trdrd => H2O + L-Methionine + trdox  (cytosol)